# Inositol phosphate metabolism - Coxiella endosymbiont of Amblyomma americanum
KEGG pathway cea00562
Organism: Coxiella endosymbiont of Amblyomma americanum (Prokaryotes > Bacteria > other Gammaproteobacteria > Coxiella)
Derived from the reference map by orthology, which does not show that the pathway is active here.
Class: Metabolism > Carbohydrate metabolism

[Reactions]
1D-myo-Inositol 3-phosphate => myo-Inositol. 1D-myo-Inositol 3-phosphate + H2O <=> myo-Inositol + Orthophosphate (R01187, EC 3.1.3.25). Catalysed by myo-inositol-1(or 4)-monophosphatase: Z664_02590.
Inositol 1-phosphate => myo-Inositol. Inositol 1-phosphate + H2O <=> myo-Inositol + Orthophosphate (R01185, EC 3.1.3.25). Catalysed by myo-inositol-1(or 4)-monophosphatase: Z664_02590.
Glycerone phosphate => D-Glyceraldehyde 3-phosphate. D-Glyceraldehyde 3-phosphate <=> Glycerone phosphate (R01015, EC 5.3.1.1). Catalysed by triosephosphate isomerase (TIM): Z664_00690.
myo-Inositol 4-phosphate => myo-Inositol. myo-Inositol 4-phosphate + H2O <=> myo-Inositol + Orthophosphate (R01186, EC 3.1.3.25). Catalysed by myo-inositol-1(or 4)-monophosphatase: Z664_02590.
